Pathway: Other types of O-glycan biosynthesis - Plantactinospora sp. KBS50
KEGG pathway plk00514
Organism: Plantactinospora sp. KBS50 (Prokaryotes > Bacteria > Actinomycetota > Plantactinospora)
Genes are placed on KEGG's reference pathway by orthology. The organism may not use every step.
Class: Metabolism > Glycan biosynthesis and metabolism

[Reactions]
  Dolichyl phosphate D-mannose + [Protein]-L-serine <=> Dolichyl phosphate + G13027 (R07620, EC 2.4.1.109). Catalysed by dolichyl-phosphate-mannose-protein mannosyltransferase: CIK06_03595.
